Cardiolipin Biosynthesis CL(i-14:0/i-13:0/i-19:0/a-13:0) (SMP0062203, PW063155)

Organism: Homo sapiens
Category: Disease

Summary
Cardiolipin (CL) is an important component of the inner mitochondrial membrane where it constitutes about 20% of the total lipid composition. It is essential for the optimal function of numerous enzymes that are involved in mitochondrial energy metabolism. (Wikipedia) Cardiolipin biosynthesis occurs mainly in the mitochondria, but there also exists an alternative synthesis route for CDP-diacylglycerol that takes place in the endoplasmic reticulum. This second route may supplement this pathway. All membrane-localized enzymes are coloured dark green in the image. First, dihydroxyacetone phosphate (or glycerone phosphate) from glycolysis is used by the cytosolic enzyme glycerol-3-phosphate dehydrogenase [NAD(+)] to synthesize sn-glycerol 3-phosphate. Second, the mitochondrial outer membrane enzyme glycerol-3-phosphate acyltransferase esterifies an acyl-group to the sn-1 position of sn-glycerol 3-phosphate to form 1-acyl-sn-glycerol 3-phosphate (lysophosphatidic acid or LPA). Third, the enzyme 1-acyl-sn-glycerol-3-phosphate acyltransferase converts LPA into phosphatidic acid (PA or 1,2-diacyl-sn-glycerol 3-phosphate) by esterifying an acyl-group to the sn-2 position of the glycerol backbone. PA is then transferred to the inner mitochondrial membrane to continue cardiolipin synthesis. Fourth, magnesium-dependent phosphatidate cytidylyltransferase catalyzes the conversion of PA into CDP-diacylglycerol. Fifth, CDP-diacylglycerol--glycerol-3-phosphate 3-phosphatidyltransferase synthesizes phosphatidylglycerophosphate (PGP). Sixth, phosphatidylglycerophosphatase and protein-tyrosine phosphatase dephosphorylates PGP to form phosphatidylglycerol (PG). Last, cardiolipin synthase catalyzes the synthesis of cardiolipin by transferring a phosphatidyl group from a second CDP-diacylglycerol to PG. It requires a divalent metal cation cofactor. Newly synthesized cardiolipins undergo remodeling, a process carried out by the enzyme tafazzin. A mutated tafazzin gene disrupts this post-synthetic remodeling and causes Barth syndrome (BTHS), an X-linked human disease (PMID: 16973164). BTHS patients seem to lack acyl specificity and consequently, many potential cardiolipin species can exist (PMID: 16226238).

Steps
1. NADH + Dihydroxyacetone phosphate + Hydrogen Ion => NAD + Glycerol 3-phosphate; catalyst: Glycerol-3-phosphate dehydrogenase [NAD(+)], cytoplasmic (GPD1)
2. Isotetradecanoyl-CoA + Glycerol 3-phosphate => Coenzyme A + LPA(i-14:0/0:0); catalyst: Glycerol-3-phosphate acyltransferase 1, mitochondrial (GPAM)
3. LPA(i-14:0/0:0) + Isotridecanoyl-CoA => PA(i-14:0/i-13:0) + Coenzyme A; catalyst: 1-acyl-sn-glycerol-3-phosphate acyltransferase epsilon (AGPAT5)
4. PA(i-14:0/i-13:0) + Cytidine triphosphate => CDP-DG(i-14:0/i-13:0) + Pyrophosphate; catalyst: Phosphatidate cytidylyltransferase 2 (CDS2); EC 2.7.7.41
5. CDP-DG(i-14:0/i-13:0) + Glycerol 3-phosphate => Cytidine monophosphate + PGP(i-14:0/i-13:0); catalyst: CDP-diacylglycerol--glycerol-3-phosphate 3-phosphatidyltransferase, mitochondrial (PGS1); EC 2.7.8.5
6. Water + PGP(i-14:0/i-13:0) => PG(i-14:0/i-13:0) + Phosphate; catalyst: Phosphatidylglycerophosphatase and protein-tyrosine phosphatase 1 (PTPMT1)
7. PG(i-14:0/i-13:0) + CDP-DG(i-19:0/a-13:0) => Cytidine monophosphate + CL(i-14:0/i-13:0/i-19:0/a-13:0); catalyst: Cardiolipin synthase (CRLS1)

Linked pathways
Glycolysis via Dihydroxyacetone phosphate

Proteins
Phosphatidate cytidylyltransferase 2 (CDS2, O95674); Cardiolipin synthase (CRLS1, Q9UJA2); CDP-diacylglycerol--glycerol-3-phosphate 3-phosphatidyltransferase, mitochondrial (PGS1, Q32NB8); Glycerol-3-phosphate acyltransferase 1, mitochondrial (GPAM, Q9HCL2); Glycerol-3-phosphate dehydrogenase [NAD(+)], cytoplasmic (GPD1, P21695); Phosphatidylglycerophosphatase and protein-tyrosine phosphatase 1 (PTPMT1, Q8WUK0); 1-acyl-sn-glycerol-3-phosphate acyltransferase epsilon (AGPAT5, Q9NUQ2)

Metabolites
CDP-DG(i-14:0/i-13:0); CDP-DG(i-19:0/a-13:0); CL(i-14:0/i-13:0/i-19:0/a-13:0); Coenzyme A; Cytidine monophosphate; Cytidine triphosphate; Dihydroxyacetone phosphate; Glycerol 3-phosphate; Hydrogen Ion; Isotetradecanoyl-CoA; Isotridecanoyl-CoA; LPA(i-14:0/0:0); NAD; NADH; PA(i-14:0/i-13:0); PG(i-14:0/i-13:0); PGP(i-14:0/i-13:0); Phosphate; Pyrophosphate; Water

References
PMID 16678169, PMID 21173190, PMID 22409430, PMID 18238778, PMID 16460752, PMID 24549054, PMID 7772607, PMID 14702039, PMID 17974005